eciSM966 (ecModels, model): Streptomycin biosynthesis
Organism: an organism that the file does not name
9 reactions and 4 genes.

1. ATP:D-glucose 6-phosphotransferase (No1)
   ATP + D-glucose + H+ + 4.9781e-06 prot_W0T3P9 => ADP + D-glucose 6-phosphate  (cytoplasm)
   Genes: GLK1

2. 1D-myo-inositol-3-phosphate lyase (isomerizing) (No1)
   D-glucose 6-phosphate + 0.00092593 prot_W0TBW7 => 1D-myo-inositol 3-phosphate + 2 H+  (cytoplasm)
   Genes: INO1

3. 1D-myo-inositol-3-phosphate lyase (isomerizing) (reversible) (No1)
   1D-myo-inositol 3-phosphate + 2 H+ + 0.00092593 prot_W0TBW7 => D-glucose 6-phosphate  (cytoplasm)
   Genes: INO1

4. alpha-D-glucose 1,6-phosphomutase (reversible) (arm)
   D-glucose 6-phosphate => pmet_r_1072_REV  (cytoplasm)
   Genes: PGM2 or PGM3

5. alpha-D-glucose 1,6-phosphomutase (reversible) (No1)
   1.6057e-06 prot_W0TBD3 + pmet_r_1072_REV => D-glucose 1-phosphate + 2 H+  (cytoplasm)
   Genes: PGM2

6. alpha-D-glucose 1,6-phosphomutase (arm)
   D-glucose 1-phosphate + 2 H+ => pmet_r_1072  (cytoplasm)
   Genes: PGM2 or PGM3

7. alpha-D-glucose 1,6-phosphomutase (No1)
   1.6057e-06 prot_W0TBD3 + pmet_r_1072 => D-glucose 6-phosphate  (cytoplasm)
   Genes: PGM2

8. alpha-D-glucose 1,6-phosphomutase (No2)
   1.6057e-06 prot_W0TFF9 + pmet_r_1072 => D-glucose 6-phosphate  (cytoplasm)
   Genes: PGM3

9. alpha-D-glucose 1,6-phosphomutase (reversible) (No2)
   1.6057e-06 prot_W0TFF9 + pmet_r_1072_REV => D-glucose 1-phosphate + 2 H+  (cytoplasm)
   Genes: PGM3

Genes: GLK1, INO1, PGM2, PGM3